Carbon fixation in photosynthetic organisms in Methylotuvimicrobium alcaliphilum
Subsystem of Methylomicrobium (SergioBordel/ModelsMethanotrophs), a genome-scale metabolic model of Methylotuvimicrobium alcaliphilum. It holds 3 reactions and 6 genes.
The model file names no subsystems; reactions are grouped by the subsystem or pathway that their identifiers have in BiGG, VMH, KEGG or MetaCyc, so a group may be only a fragment of its pathway.

- Sedoheptulose 1,7-bisphosphate ⇌ Glycerone-phosphate + D-Erythrose4-phosphate in the cytosol_0. Sedoheptulose 1,7-bisphosphate D-glyceraldehyde-3-phosphate-lyase (EC 4.1.2.-, 4.1.2.13), encoded by 6666666.308629.peg.4221 or 6666666.308629.peg.4057.
- D-fructose-6-phosphate + Glyceraldehyde3-phosphate ⇌ D-Xylulose5-phosphate + D-Erythrose4-phosphate in the cytosol_0. D Fructose 6 phosphate D glyceraldehyde 3 phosphate glycolaldehyde transferase (EC 2.2.1.1), encoded by 6666666.308629.peg.4225 or 6666666.308629.peg.905.
- Phosphate + D-fructose-6-phosphate → H2O + Acetylphosphate + D-Erythrose4-phosphate in the cytosol_0. D fructose 6 phosphate D erythrose 4 phosphate lyase adding phosphate acetyl phosphate forming (EC 4.1.2.22), encoded by 6666666.308629.peg.2722 or 6666666.308629.peg.3007.